Fluorobenzoate degradation in Bacillus cereus IS845 00
Subsystem of AGORA2 Bacillus cereus IS845 00, a genome-scale metabolic model of Bacillus cereus IS845 00, version 2.01. It holds 3 reactions and 1 gene.

1. 3-fluorocyclohexadiene-cis,cis-1,2-diol-1-carboxylate:NAD+oxidoreductase (decarboxylating)
   3-Fluorocyclohexadiene-cis,cis-1,2-diol-1-carboxylate + NAD+ → 3-Fluorocatechol + CO2 + NADH  (cytosol)
   Genes: WP_001048423.1

2. 4-fluorocyclohexadiene-cis,cis-1,2-diol-1-carboxylate:NAD+oxidoreductase (decarboxylating)
   4-Fluorocyclohexadiene-cis,cis-1,2-diol-1-carboxylate + NAD+ ⇌ 4-Fluorocatechol + CO2 + NADH  (cytosol)
   Genes: WP_001048423.1

3. 5-Fluorocyclohexadiene-cis,cis-1,2-diol-1-carboxylate:NAD+oxidoreductase (decarboxylating)
   5-Fluorocyclohexadiene-cis,cis-1,2-diol-1-carboxylate + NAD+ ⇌ 4-Fluorocatechol + CO2 + NADH  (cytosol)
   Genes: WP_001048423.1